One subsystem of output_orthofinder_from_CFT073 (PaulineGHG/aucomana), a genome-scale metabolic model of an organism or community that the file does not name: 5 reactions and 6 genes.

1. Phosphoenolpyruvate carboxylase
   phosphoenolpyruvate + hydrogencarbonate -> phosphate + oxaloacetate  (cytosol)
   Genes: UTI89_C4547

2. Citrate synthase
   acetyl-CoA + H2O + oxaloacetate -> citrate + CoA + H+  (cytosol)
   Genes: (UTI89_C0715) or (UTI89_C0716)

3. Aconitate hydratase 2
   citrate <-> cis-aconitate + H2O  (cytosol)
   Genes: (UTI89_C1547) or (UTI89_C0131)

4. cis-aconitate hydratase
   cis-aconitate + H2O <-> D-threo-isocitrate  (cytosol)
   Genes: (UTI89_C1547) or (UTI89_C0131)

5. Isocitrate dehydrogenase (NADP)
   D-threo-isocitrate + NADP+ <-> 2-oxoglutarate + CO2 + NADPH  (cytosol)
   Genes: UTI89_C1266

Subsystem: L-glutamine biosynthesis III